A KEGG organism pathway
Organism: Acinetobacter baumannii AB030 (Prokaryotes > Bacteria > other Gammaproteobacteria > Acinetobacter)
Derived from the reference map by orthology, which does not show that the pathway is active here.

Reaction sequence 1
Step 1: Pyruvate => (S)-2-Acetolactate. (S)-2-Acetolactate + CO2 <=> 2 Pyruvate (R00226, EC 2.2.1.6). Catalysed by acetolactate synthase I/II/III large subunit: IX87_00745, IX87_17210, IX87_19950, IX87_19990; acetolactate synthase I/III small subunit: IX87_17215.
Step 2: (S)-2-Acetolactate <=> 3-Hydroxy-3-methyl-2-oxobutanoic acid (R05071, EC 1.1.1.86). Catalysed by ketol-acid reductoisomerase: IX87_17220.
Step 3: 3-Hydroxy-3-methyl-2-oxobutanoic acid => (R)-2,3-Dihydroxy-3-methylbutanoate. (R)-2,3-Dihydroxy-3-methylbutanoate + NADP+ <=> 3-Hydroxy-3-methyl-2-oxobutanoic acid + NADPH + H+ (R04440, EC 1.1.1.86). Catalysed by ketol-acid reductoisomerase: IX87_17220.
- Alternative to steps 2-3: (S)-2-Acetolactate => (R)-2,3-Dihydroxy-3-methylbutanoate. (R)-2,3-Dihydroxy-3-methylbutanoate + NADP+ <=> (S)-2-Acetolactate + NADPH + H+ (R04439, EC 1.1.1.86). Catalysed by ketol-acid reductoisomerase: IX87_17220.
Step 4: (R)-2,3-Dihydroxy-3-methylbutanoate => 3-Methyl-2-oxobutanoic acid. (R)-2,3-Dihydroxy-3-methylbutanoate <=> 3-Methyl-2-oxobutanoic acid + H2O (R04441, EC 4.2.1.9). Catalysed by dihydroxy-acid dehydratase: IX87_14315.
Step 5: 3-Methyl-2-oxobutanoic acid <=> L-Valine. L-Valine + 2-Oxoglutarate <=> 3-Methyl-2-oxobutanoic acid + L-Glutamate (R01214, EC 2.6.1.42). Catalysed by branched-chain amino acid aminotransferase: IX87_11430.
Step 6: New starting compound: 2-Oxobutanoate => (S)-2-Aceto-2-hydroxybutanoate. Pyruvate + 2-Oxobutanoate <=> (S)-2-Aceto-2-hydroxybutanoate + CO2 (R08648, EC 2.2.1.6). Catalysed by acetolactate synthase I/II/III large subunit: IX87_00745, IX87_17210, IX87_19950, IX87_19990; acetolactate synthase I/III small subunit: IX87_17215.
Step 7: (S)-2-Aceto-2-hydroxybutanoate <=> (R)-3-Hydroxy-3-methyl-2-oxopentanoate (R05069, EC 1.1.1.86). Catalysed by ketol-acid reductoisomerase: IX87_17220.
Step 8: (R)-3-Hydroxy-3-methyl-2-oxopentanoate => (R)-2,3-Dihydroxy-3-methylpentanoate. (R)-2,3-Dihydroxy-3-methylpentanoate + NADP+ <=> (R)-3-Hydroxy-3-methyl-2-oxopentanoate + NADPH + H+ (R05068, EC 1.1.1.86). Catalysed by ketol-acid reductoisomerase: IX87_17220.
Step 9: (R)-2,3-Dihydroxy-3-methylpentanoate => (S)-3-Methyl-2-oxopentanoic acid. (R)-2,3-Dihydroxy-3-methylpentanoate <=> (S)-3-Methyl-2-oxopentanoic acid + H2O (R05070, EC 4.2.1.9). Catalysed by dihydroxy-acid dehydratase: IX87_14315.
Step 10: (S)-3-Methyl-2-oxopentanoic acid <=> L-Isoleucine. L-Isoleucine + 2-Oxoglutarate <=> (S)-3-Methyl-2-oxopentanoic acid + L-Glutamate (R02199, EC 2.6.1.42). Catalysed by branched-chain amino acid aminotransferase: IX87_11430.

Reaction sequence 2
Step 1: Oxaloacetate + Acetyl-CoA => Citrate. Citrate + CoA <=> Acetyl-CoA + H2O + Oxaloacetate (R00351, EC 2.3.3.1, 2.3.3.5). Catalysed by citrate synthase: gltA (IX87_10125); 2-methylcitrate synthase: IX87_14985.
Step 2: Citrate => Isocitrate. Citrate <=> cis-Aconitate + H2O (R01325, EC 4.2.1.3). Catalysed by aconitate hydratase: IX87_17285; aconitate hydratase 2 / 2-methylisocitrate dehydratase: IX87_06625. Then: Isocitrate <=> cis-Aconitate + H2O (R01900, EC 4.2.1.3). Catalysed by aconitate hydratase: IX87_17285; aconitate hydratase 2 / 2-methylisocitrate dehydratase: IX87_06625. Alternatively: Citrate <=> Isocitrate (R01324, EC 4.2.1.3). Catalysed by aconitate hydratase: IX87_17285; aconitate hydratase 2 / 2-methylisocitrate dehydratase: IX87_06625.
Step 3: Isocitrate => 2-Oxoglutarate. Isocitrate + NADP+ <=> Oxalosuccinate + NADPH + H+ (R01899, EC 1.1.1.42). Catalysed by isocitrate dehydrogenase: IX87_09050, IX87_09060. Then: Oxalosuccinate <=> 2-Oxoglutarate + CO2 (R00268, EC 1.1.1.42). Catalysed by isocitrate dehydrogenase: IX87_09050, IX87_09060. Alternatively: Isocitrate + NADP+ <=> 2-Oxoglutarate + CO2 + NADPH + H+ (R00267, EC 1.1.1.42). Catalysed by isocitrate dehydrogenase: IX87_09050, IX87_09060.

Reaction sequence 3
Step 1: L-Glutamate => N-Acetyl-L-glutamate. Acetyl-CoA + L-Glutamate <=> CoA + N-Acetyl-L-glutamate (R00259, EC 2.3.1.1). Catalysed by glutamate N-acetyltransferase / amino-acid N-acetyltransferase: argJ (IX87_17795); amino-acid N-acetyltransferase: IX87_14735.
Step 2: N-Acetyl-L-glutamate => N-Acetyl-L-glutamate 5-phosphate. ATP + N-Acetyl-L-glutamate <=> ADP + N-Acetyl-L-glutamate 5-phosphate (R02649, EC 2.7.2.8). Catalysed by acetylglutamate kinase: IX87_01715.
Step 3: N-Acetyl-L-glutamate 5-phosphate => N-Acetyl-L-glutamate 5-semialdehyde. N-Acetyl-L-glutamate 5-semialdehyde + Orthophosphate + NADP+ <=> N-Acetyl-L-glutamate 5-phosphate + NADPH + H+ (R03443, EC 1.2.1.38). Catalysed by N-acetyl-gamma-glutamyl-phosphate reductase: IX87_21020.
Step 4: N-Acetyl-L-glutamate 5-semialdehyde => N-Acetylornithine. N-Acetylornithine + 2-Oxoglutarate <=> N-Acetyl-L-glutamate 5-semialdehyde + L-Glutamate (R02283, EC 2.6.1.11). Catalysed by acetylornithine/N-succinyldiaminopimelate aminotransferase: IX87_21165.
Step 5: N-Acetylornithine => L-Ornithine. N-Acetylornithine + L-Glutamate <=> L-Ornithine + N-Acetyl-L-glutamate (R02282, EC 2.3.1.35). Catalysed by glutamate N-acetyltransferase / amino-acid N-acetyltransferase: argJ.

Reaction sequence 4
Step 1: 3-Methyl-2-oxobutanoic acid + Acetyl-CoA => alpha-Isopropylmalate. alpha-Isopropylmalate + CoA <=> Acetyl-CoA + 3-Methyl-2-oxobutanoic acid + H2O (R01213, EC 2.3.3.13). Catalysed by 2-isopropylmalate synthase: IX87_16965.
Step 2: alpha-Isopropylmalate => (2R,3S)-3-Isopropylmalate. alpha-Isopropylmalate <=> 2-Isopropylmaleate + H2O (R03968, EC 4.2.1.33). Catalysed by 3-isopropylmalate/(R)-2-methylmalate dehydratase large subunit: IX87_16645; 3-isopropylmalate/(R)-2-methylmalate dehydratase small subunit: IX87_16650. Then: (2R,3S)-3-Isopropylmalate <=> 2-Isopropylmaleate + H2O (R04001, EC 4.2.1.33). Catalysed by 3-isopropylmalate/(R)-2-methylmalate dehydratase large subunit: IX87_16645; 3-isopropylmalate/(R)-2-methylmalate dehydratase small subunit: IX87_16650.
Step 3: (2R,3S)-3-Isopropylmalate => 4-Methyl-2-oxopentanoate. (2R,3S)-3-Isopropylmalate + NAD+ <=> (2S)-2-Isopropyl-3-oxosuccinate + NADH + H+ (R04426, EC 1.1.1.85). Catalysed by 3-isopropylmalate dehydrogenase: IX87_16660. Then: 4-Methyl-2-oxopentanoate + CO2 <=> (2S)-2-Isopropyl-3-oxosuccinate (R01652). Non-enzymatic.

Reaction sequence 5 (genes listed for only part of it)
Step 1: L-Aspartate => 4-Phospho-L-aspartate. ATP + L-Aspartate <=> ADP + 4-Phospho-L-aspartate (R00480, EC 2.7.2.4). Catalysed by aspartate kinase: IX87_05125.
Step 2: 4-Phospho-L-aspartate => L-Aspartate 4-semialdehyde. L-Aspartate 4-semialdehyde + Orthophosphate + NADP+ <=> 4-Phospho-L-aspartate + NADPH + H+ (R02291, EC 1.2.1.11). Catalysed by aspartate-semialdehyde dehydrogenase: IX87_16705.
Step 3: L-Aspartate 4-semialdehyde => L-2,4-Diaminobutanoate. L-Glutamate + L-Aspartate 4-semialdehyde <=> 2-Oxoglutarate + L-2,4-Diaminobutanoate (R06977, EC 2.6.1.76). Catalysed by diaminobutyrate-2-oxoglutarate transaminase: IX87_08930.
Step 4: L-2,4-Diaminobutanoate => N(gamma)-Acetyldiaminobutyrate. Reaction R06978. No gene is listed for this step.
Step 5: N(gamma)-Acetyldiaminobutyrate => Ectoine. Reaction R06979. No gene is listed for this step.

Reaction sequence 6 (genes listed for only part of it)
Step 1: Pyruvate => (R)-2-Methylmalate. Reaction R07399. No gene is listed for this step.
Step 2: (R)-2-Methylmalate => 2-Methylmaleate. (R)-2-Methylmalate <=> 2-Methylmaleate + H2O (R03896, EC 4.2.1.35). Catalysed by 3-isopropylmalate/(R)-2-methylmalate dehydratase large subunit: IX87_16645; 3-isopropylmalate/(R)-2-methylmalate dehydratase small subunit: IX87_16650.
Step 3: 2-Methylmaleate => D-erythro-3-Methylmalate. 2-Methylmaleate + H2O <=> D-erythro-3-Methylmalate (R03898, EC 4.2.1.35). Catalysed by 3-isopropylmalate/(R)-2-methylmalate dehydratase large subunit: IX87_16645; 3-isopropylmalate/(R)-2-methylmalate dehydratase small subunit: IX87_16650.
Step 4: D-erythro-3-Methylmalate => 2-Oxobutanoate. 2-Oxobutanoate + CO2 + NADH + H+ <=> D-erythro-3-Methylmalate + NAD+ (R00994, EC 1.1.1.85). Catalysed by 3-isopropylmalate dehydrogenase: IX87_16660.

Further reactions
- 2-Oxoglutarate <=> L-Glutamate. L-Alanine + 2-Oxoglutarate <=> Pyruvate + L-Glutamate (R00258, EC 2.6.1.2). Catalysed by alanine-synthesizing transaminase: IX87_02890.
- Links 2-Oxoglutarate + L-Phenylalanine and L-Glutamate + Phenylpyruvate. L-Phenylalanine + 2-Oxoglutarate <=> Phenylpyruvate + L-Glutamate (R00694, EC 2.6.1.1). Catalysed by aspartate aminotransferase: IX87_09215.
- Links 2-Oxoglutarate + L-Tyrosine and L-Glutamate + 3-(4-Hydroxyphenyl)pyruvate. L-Tyrosine + 2-Oxoglutarate <=> 3-(4-Hydroxyphenyl)pyruvate + L-Glutamate (R00734, EC 2.6.1.1). Catalysed by aspartate aminotransferase: IX87_09215.
- 2-Oxoglutarate => Succinyl-CoA. 2-Oxoglutarate + CoA + NAD+ <=> Succinyl-CoA + CO2 + NADH + H+ (R08549, EC 1.2.1.105). Catalysed by 2-oxoglutarate dehydrogenase E1 component: IX87_10100; dihydrolipoyl dehydrogenase: IX87_10090, IX87_11600, IX87_19405; 2-oxoglutarate dehydrogenase E2 component (dihydrolipoamide succinyltransferase): IX87_10095.
- 2-Oxoadipate => Glutaryl-CoA. 2-Oxoadipate + CoA + NAD+ <=> Glutaryl-CoA + CO2 + NADH + H+ (R01933, EC 1.2.1.-). Catalysed by dihydrolipoyl dehydrogenase: IX87_10090, IX87_11600, IX87_19405; 2-oxoglutarate dehydrogenase E2 component (dihydrolipoamide succinyltransferase): IX87_10095.
- Pyruvate => Acetyl-CoA. Pyruvate + CoA + NAD+ <=> Acetyl-CoA + CO2 + NADH + H+ (R00209, EC 1.2.1.104). Catalysed by pyruvate dehydrogenase E1 component: aceE (IX87_13665); dihydrolipoyl dehydrogenase: IX87_10090, IX87_11600, IX87_19405; pyruvate dehydrogenase E2 component (dihydrolipoyllysine-residue acetyltransferase): IX87_13660, IX87_19400.
- 3-Methyl-2-oxobutanoic acid => 2-Methylpropanoyl-CoA. 3-Methyl-2-oxobutanoic acid + CoA + NAD+ <=> 2-Methylpropanoyl-CoA + CO2 + NADH + H+ (R01210, EC 1.2.1.25). Catalysed by dihydrolipoyl dehydrogenase: IX87_10090, IX87_11600, IX87_19405.
- 2-Oxobutanoate <=> (S)-2-Aminobutanoate. (S)-2-Aminobutanoate + 2-Oxoglutarate <=> 2-Oxobutanoate + L-Glutamate (R10991, EC 2.6.1.42). Catalysed by branched-chain amino acid aminotransferase: IX87_11430.
- (S)-3-Methyl-2-oxopentanoic acid => (S)-2-Methylbutanoyl-CoA. (S)-3-Methyl-2-oxopentanoic acid + CoA + NAD+ <=> (S)-2-Methylbutanoyl-CoA + CO2 + NADH + H+ (R03171, EC 1.2.1.25). Catalysed by dihydrolipoyl dehydrogenase: IX87_10090, IX87_11600, IX87_19405.
- Oxaloacetate <=> L-Aspartate. L-Aspartate + 2-Oxoglutarate <=> Oxaloacetate + L-Glutamate (R00355, EC 2.6.1.1). Catalysed by aspartate aminotransferase: IX87_09215.
- alpha-Isopropylmalate => (2R,3S)-3-Isopropylmalate. (2R,3S)-3-Isopropylmalate <=> alpha-Isopropylmalate (R10170, EC 4.2.1.33). Catalysed by 3-isopropylmalate/(R)-2-methylmalate dehydratase large subunit: IX87_16645; 3-isopropylmalate/(R)-2-methylmalate dehydratase small subunit: IX87_16650.
- (2R,3S)-3-Isopropylmalate => 4-Methyl-2-oxopentanoate. (2R,3S)-3-Isopropylmalate + NAD+ <=> 4-Methyl-2-oxopentanoate + CO2 + NADH + H+ (R10052, EC 1.1.1.85). Catalysed by 3-isopropylmalate dehydrogenase: IX87_16660.
- 4-Methyl-2-oxopentanoate <=> L-Leucine. L-Leucine + 2-Oxoglutarate <=> 4-Methyl-2-oxopentanoate + L-Glutamate (R01090, EC 2.6.1.42). Catalysed by branched-chain amino acid aminotransferase: IX87_11430.
- 4-Methyl-2-oxopentanoate => 3-Methylbutanoyl-CoA. 4-Methyl-2-oxopentanoate + CoA + NAD+ <=> 3-Methylbutanoyl-CoA + CO2 + NADH + H+ (R01651, EC 1.2.1.25). Catalysed by dihydrolipoyl dehydrogenase: IX87_10090, IX87_11600, IX87_19405.
- 2-(2'-Methylthio)ethylmalic acid <=> 3-(2'-Methylthio)ethylmalic acid (R08620, EC 4.2.1.170). Catalysed by 3-isopropylmalate/(R)-2-methylmalate dehydratase large subunit: IX87_16645.
- Links 2-Oxo-5-methylthiopentanoic acid and Homomethionine. 2-Oxo-5-methylthiopentanoic acid + L-Amino acid <=> Homomethionine + 2-Oxo acid (R08622, EC 2.6.1.-). Catalysed by branched-chain amino acid aminotransferase: IX87_11430.
- 2-(3'-Methylthio)propylmalic acid <=> 3-(3'-Methylthio)propylmalic acid (R08624, EC 4.2.1.170). Catalysed by 3-isopropylmalate/(R)-2-methylmalate dehydratase large subunit: IX87_16645.
- Links 2-Oxo-6-methylthiohexanoic acid and Dihomomethionine. 2-Oxo-6-methylthiohexanoic acid + L-Amino acid <=> Dihomomethionine + 2-Oxo acid (R08626, EC 2.6.1.-). Catalysed by branched-chain amino acid aminotransferase: IX87_11430.
- 2-(4'-Methylthio)butylmalic acid <=> 3-(4'-Methylthio)butylmalic acid (R08628, EC 4.2.1.170). Catalysed by 3-isopropylmalate/(R)-2-methylmalate dehydratase large subunit: IX87_16645.
- 2-(5'-Methylthio)pentylmalic acid <=> 3-(5'-Methylthio)pentylmalic acid (R08634, EC 4.2.1.170). Catalysed by 3-isopropylmalate/(R)-2-methylmalate dehydratase large subunit: IX87_16645.
- 2-(6'-Methylthio)hexylmalic acid <=> 3-(6'-Methylthio)hexylmalic acid (R08641, EC 4.2.1.170). Catalysed by 3-isopropylmalate/(R)-2-methylmalate dehydratase large subunit: IX87_16645.
- 2-(7'-Methylthio)heptylmalic acid <=> 3-(7'-Methylthio)heptylmalic acid (R08645, EC 4.2.1.170). Catalysed by 3-isopropylmalate/(R)-2-methylmalate dehydratase large subunit: IX87_16645.

Name of this pathway: 2-Oxocarboxylic acid metabolism - Acinetobacter baumannii AB030
KEGG pathway abau01210
Class: Pathway map

Modules complete in this genome
- Valine/isoleucine biosynthesis, pyruvate => valine / 2-oxobutanoate => isoleucine (M00019)
- Ornithine biosynthesis, glutamate => ornithine (M00028)
- Citrate cycle, first carbon oxidation, oxaloacetate => 2-oxoglutarate (M00010)
- Citrate cycle, second carbon oxidation, 2-oxoglutarate => oxaloacetate (M00011)
- Leucine biosynthesis, 2-oxoisovalerate => 2-oxoisocaproate (M00432)
- Pyruvate oxidation, pyruvate => acetyl-CoA (M00307)
